One subsystem of lane122s000521_bin.2.p (franciscozorrilla/soil_auxo), a genome-scale metabolic model of an organism or community that the file does not name: 7 reactions and 1 gene.
The model file names no subsystems; reactions are grouped by the subsystem or pathway that their identifiers have in BiGG, VMH, KEGG or MetaCyc, so a group may be only a fragment of its pathway.

1. Betaine-aldehyde dehydrogenase, EC 1.2.1.8
   Betaine aldehyde + H2O + NADP+ -> Glycine betaine + 2 H+ + NADPH  (cytosol)
   Genes: NODE_1_length_999778_cov_11_915455_821
   Rhea 30067, 30068; KEGG R02566; MetaNetX MNXR96238

2. Glycine betaine demethylase
   Glycine betaine + H2O + O2 -> N,N-Dimethylglycine + Formaldehyde + Hydrogen peroxide  (cytosol)

3. Dimethylglycine dehydrogenase
   N,N-Dimethylglycine + H2O + NAD+ <-> Formaldehyde + H+ + NADH + Sarcosine  (cytosol)

4. Carnitine 3 dehydrogenase
   L-Carnitine + NAD+ -> 3 dehydrocarnitine + H+ + NADH  (cytosol)

5. 3 oxoacid CoA transferase  Succinyl CoA dehydrocarnitine
   3 dehydrocarnitine + Succinyl-CoA -> 3 dehydrocarnitine coenzyme A + Succinate  (cytosol)

6. Glycine betaine CoA C acetyltransferase
   CoA + 3 dehydrocarnitine coenzyme A <-> Acetyl-CoA + Glycine betaine coenzyme A  (cytosol)

7. Glycine betaine CoA thioesterase
   Glycine betaine coenzyme A + H2O -> CoA + Glycine betaine + H+  (cytosol)

Subsystem: Alternate Carbon and Nitrogen source, Amines and Polyamines Metabolism